purine deoxyribonucleosides salvage in an organism or community that the file does not name
Subsystem of GCA_029023785.1 (dienerlab/2026_strain_course), a genome-scale metabolic model of an organism or community that the file does not name. It holds 23 reactions and 8 genes.

1. ATP:2'-deoxy-5-hydroxymethylcytidine-5'-diphosphate phosphotransferase (rxn00107_c0), EC 2.7.4.6
   ATP + 2'-Deoxy-5-hydroxymethylcytidine-5'-diphosphate <-> ADP + 2'-Deoxy-5-hydroxymethylcytidine-5'-triphosphate  (cytosol)
   KEGG R00139; MetaNetX MNXR106405

2. ATP:5-hydroxymethyldeoxycytidylate phosphotransferase (rxn00108_c0), EC 2.7.4.12, 2.7.4.13, 2.7.4.9
   ADP + 2'-Deoxy-5-hydroxymethylcytidine-5'-diphosphate <-> H+ + ATP + 5-Hydroxymethyldeoxycytidylate  (cytosol)
   Genes: CP118955_1_1825
   KEGG R00140; MetaNetX MNXR106406

3. ATP:UDP phosphotransferase (rxn00117_c0), EC 2.7.4.6
   ATP + UDP <-> ADP + UTP  (cytosol)
   KEGG R00156; MetaNetX MNXR101935

4. ATP:adenosine 5'-phosphotransferase (rxn00134_c0), EC 2.7.1.74, 2.7.1.113, 2.7.1.145
   ATP + Adenosine -> H+ + ADP + AMP  (cytosol)
   KEGG R00185; MetaNetX MNXR95456

5. ATP:GDP phosphotransferase (rxn00237_c0), EC 2.7.4.6
   ATP + GDP <-> ADP + GTP  (cytosol)
   KEGG R00330; MetaNetX MNXR96119

6. ATP:CDP phosphotransferase (rxn00409_c0), EC 2.7.4.6
   ATP + CDP <-> ADP + CTP  (cytosol)
   KEGG R00570; MetaNetX MNXR101936

7. ATP:IDP phosphotransferase (rxn00515_c0), EC 2.7.4.6
   ATP + IDP <-> ADP + ITP  (cytosol)
   KEGG R00722; MetaNetX MNXR101941

8. ATP:deoxycitidine 5'-phosphotransferase (rxn01220_c0), EC 2.7.1.74, 2.7.1.113, 2.7.1.145
   ATP + Deoxycytidine -> H+ + ADP + dCMP  (cytosol)
   KEGG R01666; MetaNetX MNXR95433

9. ATP:deoxyguanosine 5'-phosphotransferase (rxn01444_c0), EC 2.7.1.74, 2.7.1.113, 2.7.1.145
   ATP + Deoxyguanosine -> H+ + ADP + dGMP  (cytosol)
   Genes: CP118955_1_223 or CP118955_1_399 or CP118955_1_540
   KEGG R01967; MetaNetX MNXR97323

10. ATP:(d)GMP phosphotransferase (rxn01509_c0), EC 2.7.4.8
   H+ + ATP + dGMP <-> ADP + dGDP  (cytosol)
   Genes: CP118955_1_1825 or CP118955_1_2245
   KEGG R02090; MetaNetX MNXR97320

11. ATP:dGDP phosphotransferase (rxn01353_c0), EC 2.7.4.6
   ATP + dGDP <-> ADP + dGTP  (cytosol)
   KEGG R01857; MetaNetX MNXR96118

12. ATP:deoxyadenosine 5'-phosphotransferase (rxn01508_c0), EC 2.7.1.74, 2.7.1.76, 2.7.1.145
   ATP + Deoxyadenosine -> H+ + ADP + dAMP  (cytosol)
   Genes: CP118955_1_223 or CP118955_1_540
   KEGG R02089; MetaNetX MNXR97079

13. ATP:dAMP phosphotransferase (rxn01127_c0), EC 2.7.4.3
   H+ + ATP + dAMP <-> ADP + dADP  (cytosol)
   Genes: CP118955_1_79
   KEGG R01547; MetaNetX MNXR96117

14. ATP:dADP phosphotransferase (rxn00839_c0), EC 2.7.4.6
   ATP + dADP <-> ADP + dATP  (cytosol)
   KEGG R01137; MetaNetX MNXR101940

15. ATP:dTMP phosphotransferase (rxn01513_c0), EC 2.7.4.12, 2.7.4.13, 2.7.4.9
   H+ + ATP + dTMP <-> ADP + dTDP  (cytosol)
   Genes: CP118955_1_1825
   KEGG R02094; MetaNetX MNXR97804

16. ATP:dTDP phosphotransferase (rxn01512_c0), EC 2.7.4.6
   ATP + dTDP <-> ADP + TTP  (cytosol)
   KEGG R02093; MetaNetX MNXR101937

17. ATP:dCDP phosphotransferase (rxn01673_c0), EC 2.7.4.6
   ATP + dCDP <-> ADP + dCTP  (cytosol)
   KEGG R02326; MetaNetX MNXR101939

18. ATP:dUDP phosphotransferase (rxn01678_c0), EC 2.7.4.6
   ATP + dUDP <-> ADP + dUTP  (cytosol)
   KEGG R02331; MetaNetX MNXR101938

19. ATP:dIDP phosphotransferase (rxn02517_c0), EC 2.7.4.6
   ATP + dIDP <-> ADP + dITP  (cytosol)
   KEGG R03530; MetaNetX MNXR101934

20. ATP:deoxynucleoside 5'-phosphotransferase (rxn04044_c0), EC 2.7.1.145, 2.7.1.21
   ATP + Deoxynucleoside <-> ADP + Deoxynucleoside 5'-phosphate  (cytosol)
   Genes: CP118955_1_1980 or CP118955_1_223 or CP118955_1_540
   KEGG R05806; MetaNetX MNXR109850

21. ATP:deoxynucleoside-phosphate phosphotransferase (rxn06630_c0), EC 2.7.4.12, 2.7.4.13, 2.7.4.9
   ATP + Deoxynucleoside phosphate <-> ADP + Deoxynucleoside diphosphate  (cytosol)
   Genes: CP118955_1_1547 or CP118955_1_1825

22. ATP:nucleoside-diphosphate phosphotransferase (rxn00238_c0), EC 2.7.4.6
   ATP + NDP <-> ADP + NTP  (cytosol)
   KEGG R00331; MetaNetX MNXR106478

23. NTP:deoxycitidine 5'-phosphotransferase (rxn01668_c0), EC 2.7.1.74, 2.7.1.113, 2.7.1.145
   NTP + Deoxycytidine -> H+ + NDP + dCMP  (cytosol)
   KEGG R02321; MetaNetX MNXR107442

Genes: CP118955_1_1825, CP118955_1_79, CP118955_1_223, CP118955_1_399, CP118955_1_540, CP118955_1_2245, CP118955_1_1980, CP118955_1_1547